263.91 (emmamglass/PATHGENN): Ether lipid metabolism
Organism: Francisella tularensis
3 reactions and 4 genes.
The model file names no subsystems; reactions are grouped by the subsystem or pathway that their identifiers have in BiGG, VMH, KEGG or MetaCyc, so a group may be only a fragment of its pathway.
Gene identifiers with a prefix, such as xtn:FD63_09840, appear to be sequence matches in KEGG and can belong to other species.

1. R07385, EC 3.1.4.4
   Plasmenylethanolamine + H2O <=> Aminoethanol + 2-Acyl-1-(1-alkenyl)-sn-glycero-3-phosphate + H+  (cytosol)
   Genes: xtn:FD63_09840 or mmai:sS8_2624

2. Plasmenylethanolamine ethanolamine phosphohydrolase, EC 3.1.4.3
   H2O + Plasmenylethanolamine <=> 1-Alkenyl-2-acylglycerol + H+ + Phosphoethanolamine  (cytosol)
   Genes: fto:X557_00850

3. 1-Alkyl-2-acyl-sn-glycero-3-phosphate phosphohydrolase, EC 3.1.3.4
   2-Acyl-1-alkyl-sn-glycero-3-phosphate + H2O <=> 1-Alkyl-2-acylglycerol + Phosphate  (cytosol)
   Genes: ftl:FTL_1728